One subsystem of AGORA2 Escherichia coli KTE207, a genome-scale metabolic model of Escherichia coli KTE207, version 2.01: 11 reactions and 12 genes.

- 2-Oxoglutarate + H+ + NADH <-> 2-hydroxyglutarate + NAD+ in the cytosol. 2-hydroxyglutarate dehydrogenase (EC 1.1.99.2), encoded by WP_001350145.1.
- Acetoacetyl-CoA + Acetate <-> Acetoacetate + Acetyl-CoA in the cytosol. Acetyl-CoA:acetoacetyl-CoA transferase, reversible (EC 2.8.3.8), encoded by (A15O_RS11285 or A15O_RS08455) and (A15O_RS11285 or A15O_RS08450). MetaNetX MNXR340.
- (R)-3-hydroxybutyrate + NAD+ <-> Acetoacetate + H+ + NADH in the cytosol. (R)-3-Hydroxybutanoate:NAD+ oxidoreductase (EC 1.1.1.30), encoded by A15O_RS06305. MetaNetX MNXR943.
- Acetate + Butanoyl-CoA <-> Acetyl-CoA + Butyrate in the cytosol. Acetyl-CoA:butyrate-CoA transferase, reversible (EC 2.8.3.8), encoded by (A15O_RS11285 or A15O_RS08455) and (A15O_RS11285 or A15O_RS08450). MetaNetX MNXR980.
- FAD + glutaryl-CoA(5-) + H+ -> crotonoyl-CoA(4-) + CO2 + FADH2 in the cytosol. glutaryl-CoA dehydrogenase (EC 1.3.8.6), no gene assigned. MetaNetX MNXR83034.
- crotonoyl-CoA(4-) + H+ + NADH <-> Butanoyl-CoA + NAD+ in the cytosol. acyl-CoA dehydrogenase (butanoyl-CoA) (EC 1.3.8.1), encoded by A15O_RS18590. MetaNetX MNXR410.
- D-Malate + NAD+ -> CO2 + NADH + Pyruvate in the cytosol. malate decarboxylating oxidoreductase (decarboxylating) (EC 1.1.1.83), encoded by A15O_RS0124045 and A15O_RS0124045. MetaNetX MNXR3382.
- Acetoacetyl-CoA + H+ + NADPH -> (S)-3-hydroxybutanoyl-CoA(4-) + NADP+ in the cytosol. acetoacetyl-CoA reductase reversible, encoded by WP_000982270.1 or WP_000982270.1.
- (S)-3-hydroxybutanoyl-CoA(4-) <-> (R)-3-hydroxybutanoyl-CoA(4-) in the cytosol. (S)-3-Hydroxybutanoyl-coa[c] 3-epimerase (EC 5.1.2.3), encoded by (A15O_RS07880 or A15O_RS00030) or (A15O_RS07880 or A15O_RS00030). MetaNetX MNXR6494.
- H2O + NAD+ + Succinic semialdehyde <-> 2 H+ + NADH + Succinate in the cytosol. succinate-semialdehyde dehydrogenase (NAD), reversible (EC 1.2.1.16, 1.2.1.24), encoded by A15O_RS11980. MetaNetX MNXR4909.
- H2O + NADP+ + Succinic semialdehyde <-> 2 H+ + NADPH + Succinate in the cytosol. succinate-semialdehyde dehydrogenase (NADP), reversible (EC 1.2.1.16), encoded by A15O_RS06690. MetaNetX MNXR4910.

Subsystem: Butanoate metabolism